AGORA2 Sarcina nov ERR2221284: Glycerophospholipid metabolism (part 2 of 2)
Organism: Sarcina nov ERR2221284
174 reactions and 25 genes.

88. anteisoheptadecanoyl-CDPdiacylglycerol-serine O-phosphatidyltransferase, EC 2.7.8.8
   CDP-1,2-dianteisoheptadecanoylglycerol (14-methyl-hexadecanoyl, anteiso-C17) + L-serine -> CMP + H+ + Phosphatidylserine (14-methyl-hexadecanoyl, anteiso-C17)  (cytosol)
   Genes: ERR2221284.contigs.RAST.CDS.949
   MetaNetX MNXR28684

89. anteisoheptadecanoyl-phosphatidylserine decarboxylase, EC 4.1.1.65
   H+ + Phosphatidylserine (14-methyl-hexadecanoyl, anteiso-C17) -> CO2 + Phosphatidylethanolamine (14-methyl-hexadecanoyl, anteiso-C17)  (cytosol)
   Genes: ERR2221284.contigs.RAST.CDS.664
   MetaNetX MNXR28690

90. isotetradecanoyl-glycerol-3-phosphate O-acyltransferase, EC 2.3.1.15
   Glycerol 3-phosphate + H+ + fa1coa,Iso-C14:0 CoA Isotetradecanoyl-CoA -> 1-isotetradecanoyl-sn-glycerol 3-phosphate (12-methyl-tridecanoyl, iso-C14) + CoA  (cytosol)
   Genes: ERR2221284.contigs.RAST.CDS.1214 and ERR2221284.contigs.RAST.CDS.868
   MetaNetX MNXR28664

91. isotetradecanoyl-1-acylglycerol-3-phosphate O-acyltransferase, EC 2.3.1.51
   1-isotetradecanoyl-sn-glycerol 3-phosphate (12-methyl-tridecanoyl, iso-C14) + fa1coa,Iso-C14:0 CoA Isotetradecanoyl-CoA -> CoA + H+ + 1,2-diisotetradecanoyl-sn-glycerol 3-phosphate (12-methyl-tridecanoyl, iso-C14)  (cytosol)
   Genes: ERR2221284.contigs.RAST.CDS.2783 or ERR2221284.contigs.RAST.CDS.1747 or ERR2221284.contigs.RAST.CDS.1887
   MetaNetX MNXR28673

92. isotetradecanoyl-phosphatidate cytidylyltransferase, EC 2.7.7.41
   CTP + H+ + 1,2-diisotetradecanoyl-sn-glycerol 3-phosphate (12-methyl-tridecanoyl, iso-C14) -> CDP-1,2-diisotetradecanoylglycerol (12-methyl-tridecanoyl, iso-C14) + Diphosphate  (cytosol)
   Genes: ERR2221284.contigs.RAST.CDS.894
   MetaNetX MNXR80503

93. isotetradecanoyl-CDPdiacylglycerolsn-glycerol-3-phosphate 3-phosphatidyltransferase, EC 2.7.8.5
   CDP-1,2-diisotetradecanoylglycerol (12-methyl-tridecanoyl, iso-C14) + Glycerol 3-phosphate -> CMP + H+ + Phosphatidylglycerophosphate (12-methyltridecanoyl, iso-C14)  (cytosol)
   Genes: ERR2221284.contigs.RAST.CDS.2399
   MetaNetX MNXR28718

94. isotetradecanoyl-CDPdiacylglycerol-serine O-phosphatidyltransferase, EC 2.7.8.8
   CDP-1,2-diisotetradecanoylglycerol (12-methyl-tridecanoyl, iso-C14) + L-serine -> CMP + H+ + Phosphatidylserine (12-methyl-tridecanoyl, iso-C14)  (cytosol)
   Genes: ERR2221284.contigs.RAST.CDS.949
   MetaNetX MNXR28685

95. isotetradecanoyl-phosphatidylserine decarboxylase, EC 4.1.1.65
   H+ + Phosphatidylserine (12-methyl-tridecanoyl, iso-C14) -> CO2 + Phosphatidylethanolamine (12-methyl-tridecanoyl, iso-C14)  (cytosol)
   Genes: ERR2221284.contigs.RAST.CDS.664
   MetaNetX MNXR28691

96. isopentadecanoyl-glycerol-3-phosphate O-acyltransferase, EC 2.3.1.15
   Glycerol 3-phosphate + H+ + fa3coa,Iso-C15:0 CoA Isopentadecanoyl-CoA -> 1-isopentadecanoyl-sn-glycerol 3-phosphate (13-methyl-tetradecanoyl, iso-C15) + CoA  (cytosol)
   Genes: ERR2221284.contigs.RAST.CDS.1214 and ERR2221284.contigs.RAST.CDS.868
   MetaNetX MNXR28665

97. isopentadecanoyl-1-acylglycerol-3-phosphate O-acyltransferase, EC 2.3.1.51
   1-isopentadecanoyl-sn-glycerol 3-phosphate (13-methyl-tetradecanoyl, iso-C15) + fa3coa,Iso-C15:0 CoA Isopentadecanoyl-CoA -> CoA + H+ + 1,2-diisopentadecanoyl-sn-glycerol 3-phosphate (13-methyl-tetradecanoyl, iso-C15)  (cytosol)
   Genes: ERR2221284.contigs.RAST.CDS.2783 or ERR2221284.contigs.RAST.CDS.1747 or ERR2221284.contigs.RAST.CDS.1887
   MetaNetX MNXR28674

98. isopentadecanoyl-phosphatidate cytidylyltransferase, EC 2.7.7.41
   CTP + H+ + 1,2-diisopentadecanoyl-sn-glycerol 3-phosphate (13-methyl-tetradecanoyl, iso-C15) -> CDP-1,2-diisopentadecanoylglycerol (13-methyl-tetradecanoyl, iso-C15) + Diphosphate  (cytosol)
   Genes: ERR2221284.contigs.RAST.CDS.894
   MetaNetX MNXR80504

99. isopentadecanoyl-CDPdiacylglycerolsn-glycerol-3-phosphate 3-phosphatidyltransferase, EC 2.7.8.5
   CDP-1,2-diisopentadecanoylglycerol (13-methyl-tetradecanoyl, iso-C15) + Glycerol 3-phosphate -> CMP + H+ + Phosphatidylglycerophosphate (13-methyltetradecanoyl, iso-C15)  (cytosol)
   Genes: ERR2221284.contigs.RAST.CDS.2399
   MetaNetX MNXR28719

100. isopentadecanoyl-CDPdiacylglycerol-serine O-phosphatidyltransferase, EC 2.7.8.8
   CDP-1,2-diisopentadecanoylglycerol (13-methyl-tetradecanoyl, iso-C15) + L-serine -> CMP + H+ + Phosphatidylserine (13-methyl-tetradecanoyl, iso-C15)  (cytosol)
   Genes: ERR2221284.contigs.RAST.CDS.949
   MetaNetX MNXR28686

101. isopentadecanoyl-phosphatidylserine decarboxylase, EC 4.1.1.65
   H+ + Phosphatidylserine (13-methyl-tetradecanoyl, iso-C15) -> CO2 + Phosphatidylethanolamine (13-methyl-tetradecanoyl, iso-C15)  (cytosol)
   Genes: ERR2221284.contigs.RAST.CDS.664
   MetaNetX MNXR28692

102. isohexadecanoyl-glycerol-3-phosphate O-acyltransferase, EC 2.3.1.15
   Glycerol 3-phosphate + H+ + fa6coa,Iso-C16:0 CoA Isohexadecanoyl-CoA -> 1-isohexadecanoyl-sn-glycerol 3-phosphate (14-methyl-pentadecanoyl, iso-C16) + CoA  (cytosol)
   Genes: ERR2221284.contigs.RAST.CDS.1214 and ERR2221284.contigs.RAST.CDS.868
   MetaNetX MNXR28667

103. isohexadecanoyl-1-acylglycerol-3-phosphate O-acyltransferase, EC 2.3.1.51
   1-isohexadecanoyl-sn-glycerol 3-phosphate (14-methyl-pentadecanoyl, iso-C16) + fa6coa,Iso-C16:0 CoA Isohexadecanoyl-CoA -> CoA + H+ + 1,2-diisohexadecanoyl-sn-glycerol 3-phosphate (14-methyl-pentadecanoyl, iso-C16)  (cytosol)
   Genes: ERR2221284.contigs.RAST.CDS.1887 or ERR2221284.contigs.RAST.CDS.1747 or ERR2221284.contigs.RAST.CDS.2783
   MetaNetX MNXR28676

104. isohexadecanoyl-phosphatidate cytidylyltransferase, EC 2.7.7.41
   CTP + H+ + 1,2-diisohexadecanoyl-sn-glycerol 3-phosphate (14-methyl-pentadecanoyl, iso-C16) -> CDP-1,2-diisohexadecanoylglycerol (14-methyl-pentadecanoyl, iso-C16) + Diphosphate  (cytosol)
   Genes: ERR2221284.contigs.RAST.CDS.894
   MetaNetX MNXR80506

105. isohexadecanoyl-CDPdiacylglycerolsn-glycerol-3-phosphate 3-phosphatidyltransferase, EC 2.7.8.5
   CDP-1,2-diisohexadecanoylglycerol (14-methyl-pentadecanoyl, iso-C16) + Glycerol 3-phosphate -> CMP + H+ + Phosphatidylglycerophosphate (14-methylpentadecanoyl, iso-C16)  (cytosol)
   Genes: ERR2221284.contigs.RAST.CDS.2399
   MetaNetX MNXR28721

106. isohexadecanoyl-CDPdiacylglycerol-serine O-phosphatidyltransferase, EC 2.7.8.8
   CDP-1,2-diisohexadecanoylglycerol (14-methyl-pentadecanoyl, iso-C16) + L-serine -> CMP + H+ + Phosphatidylserine (14-methyl-pentadecanoyl, iso-C16)  (cytosol)
   Genes: ERR2221284.contigs.RAST.CDS.949
   MetaNetX MNXR28688

107. isohexadecanoyl-phosphatidylserine decarboxylase, EC 4.1.1.65
   H+ + Phosphatidylserine (14-methyl-pentadecanoyl, iso-C16) -> CO2 + Phosphatidylethanolamine (14-methyl-pentadecanoyl, iso-C16)  (cytosol)
   Genes: ERR2221284.contigs.RAST.CDS.664
   MetaNetX MNXR28694

108. isoheptadecanoyl-glycerol-3-phosphate O-acyltransferase, EC 2.3.1.15
   Glycerol 3-phosphate + fa11coa, Iso-C17:0 CoA Isoheptadecanoyl-CoA -> 1-isoheptadecanoyl-sn-glycerol 3-phosphate (15-methyl-hexadecanoyl, iso-C17) + CoA  (cytosol)
   Genes: ERR2221284.contigs.RAST.CDS.1214 and ERR2221284.contigs.RAST.CDS.868
   MetaNetX MNXR28662

109. isoheptadecanoyl-1-acylglycerol-3-phosphate O-acyltransferase, EC 2.3.1.51
   1-isoheptadecanoyl-sn-glycerol 3-phosphate (15-methyl-hexadecanoyl, iso-C17) + fa11coa, Iso-C17:0 CoA Isoheptadecanoyl-CoA -> CoA + 1,2-diisoheptadecanoyl-sn-glycerol 3-phosphate (15-methyl-hexadecanoyl, iso-C17)  (cytosol)
   Genes: ERR2221284.contigs.RAST.CDS.2783 or ERR2221284.contigs.RAST.CDS.1887 or ERR2221284.contigs.RAST.CDS.1747
   MetaNetX MNXR28672

110. isoheptadecanoyl-phosphatidate cytidylyltransferase, EC 2.7.7.41
   CTP + H+ + 1,2-diisoheptadecanoyl-sn-glycerol 3-phosphate (15-methyl-hexadecanoyl, iso-C17) -> CDP-1,2-diisoheptadecanoylglycerol (15-methyl-hexadecanoyl, iso-C17) + Diphosphate  (cytosol)
   Genes: ERR2221284.contigs.RAST.CDS.894
   MetaNetX MNXR80501

111. isoheptadecanoyl-CDPdiacylglycerolsn-glycerol-3-phosphate 3-phosphatidyltransferase, EC 2.7.8.5
   CDP-1,2-diisoheptadecanoylglycerol (15-methyl-hexadecanoyl, iso-C17) + Glycerol 3-phosphate -> CMP + H+ + Phosphatidylglycerophosphate (15-methyl-hexadecanoyl, iso-C17)  (cytosol)
   Genes: ERR2221284.contigs.RAST.CDS.2399
   MetaNetX MNXR28716

112. isoheptadecanoyl-Phosphatidylglycerophosphate phosphohydrolase, EC 3.1.3.27
   H2O + Phosphatidylglycerophosphate (15-methyl-hexadecanoyl, iso-C17) -> Phosphatidylglycerol (15-methyl-hexadecanoyl, iso-C17) + phosphate  (cytosol)
   MetaNetX MNXR28722

113. isoheptadecanoyl-CDPdiacylglycerol-serine O-phosphatidyltransferase, EC 2.7.8.8
   CDP-1,2-diisoheptadecanoylglycerol (15-methyl-hexadecanoyl, iso-C17) + L-serine -> CMP + H+ + Phosphatidylserine (15-methyl-hexadecanoyl, iso-C17)  (cytosol)
   Genes: ERR2221284.contigs.RAST.CDS.949
   MetaNetX MNXR28683

114. isoheptadecanoyl-phosphatidylserine decarboxylase, EC 4.1.1.65
   H+ + Phosphatidylserine (15-methyl-hexadecanoyl, iso-C17) -> CO2 + Phosphatidylethanolamine (15-methyl-hexadecanoyl, iso-C17)  (cytosol)
   Genes: ERR2221284.contigs.RAST.CDS.664
   MetaNetX MNXR28689

115. glycerol-3-phosphate cytidylyltransferase, EC 2.7.7.39
   CTP + Glycerol 3-phosphate + H+ -> CDPglycerol + Diphosphate  (cytosol)
   MetaNetX MNXR99874

116. Glycerol-3-Phosphate Dehydrogenase (NAD), EC 1.1.1.94
   Glycerol 3-phosphate + NAD+ <-> Dihydroxyacetone phosphate + H+ + NADH  (cytosol)
   Genes: ERR2221284.contigs.RAST.CDS.272
   MetaNetX MNXR2438

117. Alkaline Phosphatase, EC 3.1.3.1
   Dihydroxyacetone phosphate + H2O -> glycerone + phosphate  (cytosol)
   Genes: ERR2221284.contigs.RAST.CDS.1787 or ERR2221284.contigs.RAST.CDS.1788
   MetaNetX MNXR662

118. glycerol-3-phosphate dehydrogenase (NADP), EC 1.1.1.94
   Glycerol 3-phosphate + NADP+ -> Dihydroxyacetone phosphate + H+ + NADPH  (cytosol)
   Genes: ERR2221284.contigs.RAST.CDS.272
   Rhea 11099; KEGG R00844; MetaNetX MNXR99877

119. Phosphatidylserine syntase (n-C18:0), EC 2.7.8.8
   CDP-1,2-dioctadecanoylglycerol + L-serine -> CMP + H+ + phosphatidylserine (dioctadecanoyl, n-C18:0)  (cytosol)
   Genes: ERR2221284.contigs.RAST.CDS.949
   MetaNetX MNXR69817

120. Phosphatidylserine decarboxylase (n-C18:0), EC 4.1.1.65
   H+ + phosphatidylserine (dioctadecanoyl, n-C18:0) -> CO2 + phosphatidylethanolamine (dioctadecanoyl, n-C18:0)  (cytosol)
   Genes: ERR2221284.contigs.RAST.CDS.664
   MetaNetX MNXR69806

121. anteisopentadecanoyl-UDP-glucosyltransferase (monoglucosyl)
   1,2-Dianteisopentadecanoyl-sn-glycerol + UDPglucose <-> H+ + Monoglucosyl-1,2 dianteisopentadecanoylglycerol + UDP  (cytosol)
   Genes: ERR2221284.contigs.RAST.CDS.2749 or ERR2221284.contigs.RAST.CDS.3039
   MetaNetX MNXR80532

122. anteisopentadecanoyl-UDP-glucosyltransferase (diglucosyl)
   Monoglucosyl-1,2 dianteisopentadecanoylglycerol + UDPglucose <-> Diglucosyl-1,2 dianteisopentadecanoylglycerol + H+ + UDP  (cytosol)
   Genes: ERR2221284.contigs.RAST.CDS.2749 or ERR2221284.contigs.RAST.CDS.3039
   MetaNetX MNXR80523

123. apolipoprotein N acyl transferase, EC 2.3.1.-
   Acetyl-CoA + H2O + 2,3,4,5-Tetrahydrodipicolinate <-> N Acetyl L 2 amino 6 oxopimelate + CoA  (cytosol)
   Genes: ERR2221284.contigs.RAST.CDS.2676
   MetaNetX MNXR7835

124. diacylglycerol kinase (n-C12:0), EC 2.7.1.107
   1,2-Diacyl-sn-glycerol (didodecanoyl, n-C12:0) + ATP -> ADP + H+ + 1,2-didodecanoyl-sn-glycerol 3-phosphate  (cytosol)
   Genes: ERR2221284.contigs.RAST.CDS.1318
   MetaNetX MNXR94179

125. diacylglycerol kinase (n-C14:0), EC 2.7.1.107
   1,2-Diacyl-sn-glycerol (ditetradecanoyl, n-C14:0) + ATP -> ADP + H+ + 1,2-ditetradecanoyl-sn-glycerol 3-phosphate  (cytosol)
   Genes: ERR2221284.contigs.RAST.CDS.1318
   MetaNetX MNXR94180

126. diacylglycerol kinase (n-C14:1), EC 2.7.1.107
   1,2-Diacyl-sn-glycerol (ditetradec-7-enoyl, n-C14:1) + ATP -> ADP + H+ + 1,2-ditetradec-7-enoyl-sn-glycerol 3-phosphate  (cytosol)
   Genes: ERR2221284.contigs.RAST.CDS.1318
   MetaNetX MNXR94181

127. diacylglycerol kinase (n-C16:0), EC 2.7.1.107
   1,2-Diacyl-sn-glycerol (dihexadecanoyl, n-C16:0) + ATP -> ADP + H+ + 1,2-dihexadecanoyl-sn-glycerol 3-phosphate  (cytosol)
   Genes: ERR2221284.contigs.RAST.CDS.1318
   MetaNetX MNXR82117

128. diacylglycerol kinase (n-C16:1), EC 2.7.1.107
   1,2-Diacyl-sn-glycerol (dihexadec-9-enoyl, n-C16:1) + ATP -> ADP + H+ + 1,2-dihexadec-9-enoyl-sn-glycerol 3-phosphate  (cytosol)
   Genes: ERR2221284.contigs.RAST.CDS.1318
   MetaNetX MNXR94182

129. diacylglycerol kinase (n-C18:0), EC 2.7.1.107
   1,2-Diacyl-sn-glycerol (dioctadecanoyl, n-C18:0) + ATP -> ADP + H+ + 1,2-dioctadecanoyl-sn-glycerol 3-phosphate  (cytosol)
   Genes: ERR2221284.contigs.RAST.CDS.1318
   MetaNetX MNXR94183

130. diacylglycerol kinase (n-C18:1), EC 2.7.1.107
   1,2-Diacyl-sn-glycerol (dioctadec-11-enoyl, n-C18:1) + ATP -> ADP + H+ + 1,2-dioctadec-11-enoyl-sn-glycerol 3-phosphate  (cytosol)
   Genes: ERR2221284.contigs.RAST.CDS.1318
   MetaNetX MNXR94184

131. Glycerophosphodiester Phosphodiesterase (Glycerophosphocholine), EC 3.1.4.2, 3.1.4.46
   sn-Glycero-3-phosphocholine + H2O -> Choline + Glycerol 3-phosphate + H+  (cytosol)
   Genes: ERR2221284.contigs.RAST.CDS.553 or ERR2221284.contigs.RAST.CDS.2198
   Rhea 16064; KEGG R01030; MetaNetX MNXR100410

132. anteisoheptadecanoyl-Diacylglycerol kinase, EC 2.7.1.107
   1,2-Dianteisoheptadecanoyl-sn-glycerol + ATP -> ADP + H+ + 1,2-dianteisoheptadecanoyl-sn-glycerol 3-phosphate (14-methyl-hexadecanoyl, anteiso-C17)  (cytosol)
   Genes: ERR2221284.contigs.RAST.CDS.1318
   MetaNetX MNXR28711

133. anteisopentadecanoyl-Diacylglycerol kinase, EC 2.7.1.107
   1,2-Dianteisopentadecanoyl-sn-glycerol + ATP -> ADP + H+ + 1,2-dianteisopentadecanoyl-sn-glycerol 3-phosphate (12-methyl-tetradecanoyl, anteiso-C15)  (cytosol)
   Genes: ERR2221284.contigs.RAST.CDS.1318
   MetaNetX MNXR28714

134. isoheptadecanoyl-Diacylglycerol kinase, EC 2.7.1.107
   1,2-Diisoheptadecanoyl-sn-glycerol + ATP -> ADP + H+ + 1,2-diisoheptadecanoyl-sn-glycerol 3-phosphate (15-methyl-hexadecanoyl, iso-C17)  (cytosol)
   Genes: ERR2221284.contigs.RAST.CDS.1318
   MetaNetX MNXR28710

135. isohexadecanoyl-Diacylglycerol kinase, EC 2.7.1.107
   1,2-Diisohexadecanoyl-sn-glycerol + ATP -> ADP + H+ + 1,2-diisohexadecanoyl-sn-glycerol 3-phosphate (14-methyl-pentadecanoyl, iso-C16)  (cytosol)
   Genes: ERR2221284.contigs.RAST.CDS.1318
   MetaNetX MNXR28715

136. isopentadecanoyl-Diacylglycerol kinase, EC 2.7.1.107
   1,2-Diisopentadecanoyl-sn-glycerol + ATP -> ADP + H+ + 1,2-diisopentadecanoyl-sn-glycerol 3-phosphate (13-methyl-tetradecanoyl, iso-C15)  (cytosol)
   Genes: ERR2221284.contigs.RAST.CDS.1318
   MetaNetX MNXR28713

137. isotetradecanoyl-Diacylglycerol kinase, EC 2.7.1.107
   1,2-Diisotetradecanoyl-sn-glycerol + ATP -> ADP + H+ + 1,2-diisotetradecanoyl-sn-glycerol 3-phosphate (12-methyl-tridecanoyl, iso-C14)  (cytosol)
   Genes: ERR2221284.contigs.RAST.CDS.1318
   MetaNetX MNXR28712

138. Lysophospholipase L1 (2-acylglycerophosphoethanolamine, n-C12:0), EC 3.1.1.5
   1-Acyl-sn-glycero-3-phosphoethanolamine (n-C12:0) + H2O -> laurate + sn-Glycero-3-phosphoethanolamine + H+  (cytosol)
   Genes: ERR2221284.contigs.RAST.CDS.2493
   MetaNetX MNXR94194

139. Glycerophosphodiester phosphodiesterase (Glycerophosphoethanolamine), EC 3.1.4.46
   sn-Glycero-3-phosphoethanolamine + H2O -> Ethanolamine + Glycerol 3-phosphate + H+  (cytosol)
   Genes: ERR2221284.contigs.RAST.CDS.553 or ERR2221284.contigs.RAST.CDS.2198
   MetaNetX MNXR2803

140. Lysophospholipase L1 (2-acylglycerophosphoethanolamine, n-C14:0), EC 3.1.1.5
   1-Acyl-sn-glycero-3-phosphoethanolamine (n-C14:0) + H2O -> sn-Glycero-3-phosphoethanolamine + H+ + tetradecanoate (n-C14:0)  (cytosol)
   Genes: ERR2221284.contigs.RAST.CDS.2493
   MetaNetX MNXR3277

141. Lysophospholipase L1 (2-acylglycerophosphoethanolamine, n-C14:1), EC 3.1.1.5
   1-Acyl-sn-glycero-3-phosphoethanolamine (n-C14:1) + H2O -> sn-Glycero-3-phosphoethanolamine + H+ + tetradecenoate (n-C14:1)  (cytosol)
   Genes: ERR2221284.contigs.RAST.CDS.2493
   MetaNetX MNXR94195

142. Lysophospholipase L1 (2-acylglycerophosphoethanolamine, n-C16:0), EC 3.1.1.5
   1-Acyl-sn-glycero-3-phosphoethanolamine (n-C16:0) + H2O -> sn-Glycero-3-phosphoethanolamine + H+ + Hexadecanoate (n-C16:0)  (cytosol)
   Genes: ERR2221284.contigs.RAST.CDS.2493
   MetaNetX MNXR3279

143. Lysophospholipase L1 (2-acylglycerophosphoethanolamine, n-C16:1), EC 3.1.1.5
   1-Acyl-sn-glycero-3-phosphoethanolamine (n-C16:1) + H2O -> sn-Glycero-3-phosphoethanolamine + H+ + Hexadecenoate (n-C16:1)  (cytosol)
   Genes: ERR2221284.contigs.RAST.CDS.2493
   MetaNetX MNXR94196

144. Lysophospholipase L1 (2-acylglycerophosphoethanolamine, n-C18:0), EC 3.1.1.5
   1-Acyl-sn-glycero-3-phosphoethanolamine (n-C18:0) + H2O -> sn-Glycero-3-phosphoethanolamine + H+ + octadecanoate (n-C18:0)  (cytosol)
   Genes: ERR2221284.contigs.RAST.CDS.2493
   MetaNetX MNXR80382

145. Lysophospholipase L1 (2-acylglycerophosphoethanolamine, n-C18:1), EC 3.1.1.5
   1-Acyl-sn-glycero-3-phosphoethanolamine (n-C18:1) + H2O -> sn-Glycero-3-phosphoethanolamine + H+ + octadecenoate (n-C18:1)  (cytosol)
   Genes: ERR2221284.contigs.RAST.CDS.2493
   MetaNetX MNXR80383

146. Lysophospholipase L1 (2-acylglycerophosphoglycerol, n-C12:0), EC 3.1.1.5
   1-Acyl-sn-glycero-3-phosphoglycerol (n-C12:0) + H2O -> laurate + Glycerophosphoglycerol + H+  (cytosol)
   Genes: ERR2221284.contigs.RAST.CDS.2493
   MetaNetX MNXR94197

147. Glycerophosphodiester phosphodiesterase (Glycerophosphoglycerol), EC 3.1.4.46
   Glycerophosphoglycerol + H2O -> Glycerol 3-phosphate + Glycerol + H+  (cytosol)
   Genes: ERR2221284.contigs.RAST.CDS.2198 or ERR2221284.contigs.RAST.CDS.553
   MetaNetX MNXR69183

148. Lysophospholipase L1 (2-acylglycerophosphoglycerol, n-C14:0), EC 3.1.1.5
   1-Acyl-sn-glycero-3-phosphoglycerol (n-C14:0) + H2O -> Glycerophosphoglycerol + H+ + tetradecanoate (n-C14:0)  (cytosol)
   Genes: ERR2221284.contigs.RAST.CDS.2493
   MetaNetX MNXR94198

149. Lysophospholipase L1 (2-acylglycerophosphoglycerol, n-C14:1), EC 3.1.1.5
   1-Acyl-sn-glycero-3-phosphoglycerol (n-C14:1) + H2O -> Glycerophosphoglycerol + H+ + tetradecenoate (n-C14:1)  (cytosol)
   Genes: ERR2221284.contigs.RAST.CDS.2493
   MetaNetX MNXR94199

150. Lysophospholipase L1 (2-acylglycerophosphoglycerol, n-C16:0), EC 3.1.1.5
   1-Acyl-sn-glycero-3-phosphoglycerol (n-C16:0) + H2O -> Glycerophosphoglycerol + H+ + Hexadecanoate (n-C16:0)  (cytosol)
   Genes: ERR2221284.contigs.RAST.CDS.2493
   MetaNetX MNXR94200

151. Lysophospholipase L1 (2-acylglycerophosphoglycerol, n-C16:1), EC 3.1.1.5
   1-Acyl-sn-glycero-3-phosphoglycerol (n-C16:1) + H2O -> Glycerophosphoglycerol + H+ + Hexadecenoate (n-C16:1)  (cytosol)
   Genes: ERR2221284.contigs.RAST.CDS.2493
   MetaNetX MNXR94201

152. Lysophospholipase L1 (2-acylglycerophosphoglycerol, n-C18:0), EC 3.1.1.5
   1-Acyl-sn-glycero-3-phosphoglycerol (n-C18:0) + H2O -> Glycerophosphoglycerol + H+ + octadecanoate (n-C18:0)  (cytosol)
   Genes: ERR2221284.contigs.RAST.CDS.2493
   MetaNetX MNXR94202

153. Lysophospholipase L1 (2-acylglycerophosphoglycerol, n-C18:1), EC 3.1.1.5
   1-Acyl-sn-glycero-3-phosphoglycerol (n-C18:1) + H2O -> Glycerophosphoglycerol + H+ + octadecenoate (n-C18:1)  (cytosol)
   Genes: ERR2221284.contigs.RAST.CDS.2493
   MetaNetX MNXR69346

154. Lysophospholipase L2 (2-acylglycerophosphotidate, n-C12:0), EC 3.1.1.5
   2-dodecanoyl-sn-glycerol 3-phosphate + H2O -> laurate + Glycerol 3-phosphate + 2 H+  (cytosol)
   Genes: ERR2221284.contigs.RAST.CDS.2493
   MetaNetX MNXR69347

155. Lysophospholipase L2 (2-acylglycerophosphotidate, n-C14:0), EC 3.1.1.5
   2-tetradecanoyl-sn-glycerol 3-phosphate + H2O -> Glycerol 3-phosphate + 2 H+ + tetradecanoate (n-C14:0)  (cytosol)
   Genes: ERR2221284.contigs.RAST.CDS.2493
   MetaNetX MNXR69348

156. Lysophospholipase L2 (2-acylglycerophosphotidate, n-C14:1), EC 3.1.1.5
   2-tetradec-7-enoyl-sn-glycerol 3-phosphate + H2O -> Glycerol 3-phosphate + 2 H+ + tetradecenoate (n-C14:1)  (cytosol)
   Genes: ERR2221284.contigs.RAST.CDS.2493
   MetaNetX MNXR69349

157. Lysophospholipase L2 (2-acylglycerophosphotidate, n-C16:0), EC 3.1.1.5
   2-hexadecanoyl-sn-glycerol 3-phosphate + H2O -> Glycerol 3-phosphate + 2 H+ + Hexadecanoate (n-C16:0)  (cytosol)
   Genes: ERR2221284.contigs.RAST.CDS.2493
   MetaNetX MNXR83224

158. Lysophospholipase L2 (2-acylglycerophosphotidate, n-C16:1), EC 3.1.1.5
   2-hexadec-9-enoyl-sn-glycerol 3-phosphate + H2O -> Glycerol 3-phosphate + 2 H+ + Hexadecenoate (n-C16:1)  (cytosol)
   Genes: ERR2221284.contigs.RAST.CDS.2493
   MetaNetX MNXR80385

159. Lysophospholipase L2 (2-acylglycerophosphotidate, n-C18:0), EC 3.1.1.5
   2-octadecanoyl-sn-glycerol 3-phosphate + H2O -> Glycerol 3-phosphate + 2 H+ + octadecanoate (n-C18:0)  (cytosol)
   Genes: ERR2221284.contigs.RAST.CDS.2493
   MetaNetX MNXR83225

160. Lysophospholipase L2 (2-acylglycerophosphotidate, n-C18:1), EC 3.1.1.5
   2-octadec-11-enoyl-sn-glycerol 3-phosphate + H2O -> Glycerol 3-phosphate + 2 H+ + octadecenoate (n-C18:1)  (cytosol)
   Genes: ERR2221284.contigs.RAST.CDS.2493
   MetaNetX MNXR69352

161. Lysophospholipase L2 (2-acylglycerophosphoethanolamine, n-C12:0), EC 3.1.1.5
   2-Acyl-sn-glycero-3-phosphoethanolamine (n-C12:0) + H2O -> laurate + sn-Glycero-3-phosphoethanolamine + H+  (cytosol)
   Genes: ERR2221284.contigs.RAST.CDS.2493
   MetaNetX MNXR94217

162. Lysophospholipase L2 (2-acylglycerophosphoethanolamine, n-C14:0), EC 3.1.1.5
   2-Acyl-sn-glycero-3-phosphoethanolamine (n-C14:0) + H2O -> sn-Glycero-3-phosphoethanolamine + H+ + tetradecanoate (n-C14:0)  (cytosol)
   Genes: ERR2221284.contigs.RAST.CDS.2493
   MetaNetX MNXR3312

163. Lysophospholipase L2 (2-acylglycerophosphoethanolamine, n-C14:1), EC 3.1.1.5
   2-Acyl-sn-glycero-3-phosphoethanolamine (n-C14:1) + H2O -> sn-Glycero-3-phosphoethanolamine + H+ + tetradecenoate (n-C14:1)  (cytosol)
   Genes: ERR2221284.contigs.RAST.CDS.2493
   MetaNetX MNXR94218

164. Lysophospholipase L2 (2-acylglycerophosphoethanolamine, n-C16:0), EC 3.1.1.5
   2-Acyl-sn-glycero-3-phosphoethanolamine (n-C16:0) + H2O -> sn-Glycero-3-phosphoethanolamine + H+ + Hexadecanoate (n-C16:0)  (cytosol)
   Genes: ERR2221284.contigs.RAST.CDS.2493
   MetaNetX MNXR69370

165. Lysophospholipase L2 (2-acylglycerophosphoethanolamine, n-C16:1), EC 3.1.1.5
   2-Acyl-sn-glycero-3-phosphoethanolamine (n-C16:1) + H2O -> sn-Glycero-3-phosphoethanolamine + H+ + Hexadecenoate (n-C16:1)  (cytosol)
   Genes: ERR2221284.contigs.RAST.CDS.2493
   MetaNetX MNXR94219

166. Lysophospholipase L2 (2-acylglycerophosphoethanolamine, n-C18:0), EC 3.1.1.5
   2-Acyl-sn-glycero-3-phosphoethanolamine (n-C18:0) + H2O -> sn-Glycero-3-phosphoethanolamine + H+ + octadecanoate (n-C18:0)  (cytosol)
   Genes: ERR2221284.contigs.RAST.CDS.2493
   MetaNetX MNXR69371

167. Lysophospholipase L2 (2-acylglycerophosphoethanolamine, n-C18:1), EC 3.1.1.5
   2-Acyl-sn-glycero-3-phosphoethanolamine (n-C18:1) + H2O -> sn-Glycero-3-phosphoethanolamine + H+ + octadecenoate (n-C18:1)  (cytosol)
   Genes: ERR2221284.contigs.RAST.CDS.2493
   MetaNetX MNXR94220

168. Lysophospholipase L2 (2-acylglycerophosphoglycerol, n-C12:0), EC 3.1.1.5
   2-Acyl-sn-glycero-3-phosphoglycerol (n-C12:0) + H2O -> laurate + Glycerophosphoglycerol + H+  (cytosol)
   Genes: ERR2221284.contigs.RAST.CDS.2493
   MetaNetX MNXR94221

169. Lysophospholipase L2 (2-acylglycerophosphoglycerol, n-C14:0), EC 3.1.1.5
   2-Acyl-sn-glycero-3-phosphoglycerol (n-C14:0) + H2O -> Glycerophosphoglycerol + H+ + tetradecanoate (n-C14:0)  (cytosol)
   Genes: ERR2221284.contigs.RAST.CDS.2493
   MetaNetX MNXR94222

170. Lysophospholipase L2 (2-acylglycerophosphoglycerol, n-C14:1), EC 3.1.1.5
   2-Acyl-sn-glycero-3-phosphoglycerol (n-C14:1) + H2O -> Glycerophosphoglycerol + H+ + tetradecenoate (n-C14:1)  (cytosol)
   Genes: ERR2221284.contigs.RAST.CDS.2493
   MetaNetX MNXR94223

171. Lysophospholipase L2 (2-acylglycerophosphoglycerol, n-C16:0), EC 3.1.1.5
   2-Acyl-sn-glycero-3-phosphoglycerol (n-C16:0) + H2O -> Glycerophosphoglycerol + H+ + Hexadecanoate (n-C16:0)  (cytosol)
   Genes: ERR2221284.contigs.RAST.CDS.2493
   MetaNetX MNXR94224

172. Lysophospholipase L2 (2-acylglycerophosphoglycerol, n-C16:1), EC 3.1.1.5
   2-Acyl-sn-glycero-3-phosphoglycerol (n-C16:1) + H2O -> Glycerophosphoglycerol + H+ + Hexadecenoate (n-C16:1)  (cytosol)
   Genes: ERR2221284.contigs.RAST.CDS.2493
   MetaNetX MNXR94225

173. Lysophospholipase L2 (2-acylglycerophosphoglycerol, n-C18:0), EC 3.1.1.5
   2-Acyl-sn-glycero-3-phosphoglycerol (n-C18:0) + H2O -> Glycerophosphoglycerol + H+ + octadecanoate (n-C18:0)  (cytosol)
   Genes: ERR2221284.contigs.RAST.CDS.2493
   MetaNetX MNXR94226

174. Lysophospholipase L2 (2-acylglycerophosphoglycerol, n-C18:1), EC 3.1.1.5
   2-Acyl-sn-glycero-3-phosphoglycerol (n-C18:1) + H2O -> Glycerophosphoglycerol + H+ + octadecenoate (n-C18:1)  (cytosol)
   Genes: ERR2221284.contigs.RAST.CDS.2493
   MetaNetX MNXR94227